iPAE1146 (sybirg/S12_gem): Fatty acid metabolism
Organism: Pseudomonas aeruginosa PAO1
40 reactions and 28 genes.

reaction | equation | compartment | EC | gene rule | PMID
acyl-CoA dehydrogenase (decanoyl-CoA) | FAD + Decanoyl-CoA → FADH2 + (2E)-Decenoyl-CoA | cytoplasm | 1.3.3.6, 1.3.99.-, 1.3.99.13 | PA0879 or PA0506 or PA2550 | -
(S)-Hydroxydecanoyl-CoA hydro-lyase | (S)-Hydroxydecanoyl-CoA ⇌ (2E)-Decenoyl-CoA + H2O | cytoplasm | 4.2.1.17, 4.2.1.74 | PA4980 or PA1629 or PA3590 or PA4330 or PA5188 or PA0744 or moaA2 or PA1737 or faoA | -
acyl-CoA dehydrogenase (dodecanoyl-CoA) | FAD + Lauroyl-CoA → FADH2 + (2E)-Dodecenoyl-CoA | cytoplasm | 1.3.3.6, 1.3.99.-, 1.3.99.13 | PA0879 or PA0506 or PA2550 | -
(S)-3-Hydroxydodecanoyl-CoA hydro-lyase | (S)-3-Hydroxydodecanoyl-CoA ⇌ (2E)-Dodecenoyl-CoA + H2O | cytoplasm | 4.2.1.17, 4.2.1.74 | PA4980 or PA1629 or PA3590 or PA4330 or PA5188 or PA0744 or moaA2 or PA1737 or faoA | -
acyl-CoA dehydrogenase (octanoyl-CoA) | FAD + Octanoyl-CoA → FADH2 + (2E)-Octenoyl-CoA | cytoplasm | 1.3.3.6, 1.3.99.-, 1.3.99.13 | PA0879 or PA0506 or PA2550 | -
(S)-Hydroxyoctanoyl-CoA hydro-lyase | (S)-Hydroxyoctanoyl-CoA ⇌ (2E)-Octenoyl-CoA + H2O | cytoplasm | 4.2.1.17, 4.2.1.74 | PA4980 or PA1629 or PA3590 or PA4330 or PA5188 or PA0744 or moaA2 or PA1737 or faoA | -
acyl-CoA dehydrogenase (hexanoyl-CoA) | FAD + Hexanoyl-CoA → FADH2 + (2E)-Hexenoyl-CoA | cytoplasm | 1.3.3.6, 1.3.8.1, 1.3.99.- | PA0879 or PA0506 or PA2552 | -
(S)-Hydroxyhexanoyl-CoA hydro-lyase | (S)-Hydroxyhexanoyl-CoA ⇌ (2E)-Hexenoyl-CoA + H2O | cytoplasm | 4.2.1.17, 4.2.1.74 | PA4980 or PA1629 or PA3590 or PA4330 or PA5188 or PA0744 or moaA2 or PA1737 or faoA | -
Butanoyl-CoA:oxygen 2-oxidoreductase | FAD + Butyryl-CoA → FADH2 + Crotonyl-CoA | cytoplasm | 1.3.3.6, 1.3.99.2, 1.3.99.3, 1.3.99.- | PA0879 or PA0506 or PA2552 | -
glutaryl-CoA dehydrogenase | FAD + H+ + Glutaryl-CoA ⇌ FADH2 + Crotonyl-CoA + CO2 | cytoplasm | 1.3.8.6 | gcdH | -
(S)-3-Hydroxybutanoyl-CoA:NAD+ oxidoreductase | NAD + (S)-3-Hydroxybutyryl-CoA ⇌ NADH + H+ + Acetoacetyl-CoA | cytoplasm | 1.1.1.35, 1.1.1.211 | PA1737 or faoA or PA3590 or PA1628 or PA5188 | -
(S)-3-Hydroxydodecanoyl-CoA:NAD+ oxidoreductase | NAD + (S)-3-Hydroxydodecanoyl-CoA ⇌ NADH + H+ + 3-Oxododecanoyl-CoA | cytoplasm | 1.1.1.35, 1.1.1.211 | PA1737 or faoA or PA3590 or PA1628 or PA5188 | -
Decanoyl-CoA:acetyl-CoA C-acyltransferase | Decanoyl-CoA + Acetyl-CoA ⇌ 3-Oxododecanoyl-CoA + CoA | cytoplasm | 2.3.1.16 | pcaF or PA3589 or foaB or PA2940 | -
(S)-3-Hydroxyhexadecanoyl-CoA:NAD+ oxidoreductase | NAD + (S)-3-Hydroxyhexadecanoyl-CoA ⇌ NADH + H+ + 3-Oxopalmitoyl-CoA | cytoplasm | 1.1.1.35, 1.1.1.211 | PA1737 or faoA or PA3590 or PA1628 or PA5188 | -
myristoyl-CoA:acetylCoA C-myristoyltransferase | Myristoyl-CoA + Acetyl-CoA ⇌ 3-Oxopalmitoyl-CoA + CoA | cytoplasm | 2.3.1.16, 2.3.1.155 | pcaF or PA3589 or foaB or PA2940 | -
(S)-3-Hydroxytetradecanoyl-CoA:NAD+ oxidoreductase | NAD + (S)-3-Hydroxytetradecanoyl-CoA ⇌ NADH + H+ + 3-Oxotetradecanoyl-CoA | cytoplasm | 1.1.1.35, 1.1.1.211 | PA1737 or faoA or PA3590 or PA1628 or PA5188 | -
Lauroyl-CoA:acetyl-CoA C-acyltransferase | Lauroyl-CoA + Acetyl-CoA ⇌ 3-Oxotetradecanoyl-CoA + CoA | cytoplasm | 2.3.1.16 | pcaF or PA3589 or foaB or PA2940 | -
(S)-Hydroxydecanoyl-CoA:NAD+ oxidoreductase | NAD + (S)-Hydroxydecanoyl-CoA ⇌ NADH + H+ + 3-Oxodecanoyl-CoA | cytoplasm | 1.1.1.35, 1.1.1.211 | PA1737 or faoA or PA3590 or PA1628 or PA5188 | -
Octanoyl-CoA:acetyl-CoA C-acyltransferase | Octanoyl-CoA + Acetyl-CoA ⇌ 3-Oxodecanoyl-CoA + CoA | cytoplasm | 2.3.1.16 | pcaF or PA3589 or foaB or PA2940 | -
(S)-Hydroxyhexanoyl-CoA:NAD+ oxidoreductase | NAD + (S)-Hydroxyhexanoyl-CoA ⇌ NADH + H+ + 3-Oxohexanoyl-CoA | cytoplasm | 1.1.1.35, 1.1.1.211 | PA1737 or faoA or PA3590 or PA1628 or PA5188 | -
Acetyl-CoA:acetyl-CoA C-acetyltransferase | Butyryl-CoA + Acetyl-CoA ⇌ 3-Oxohexanoyl-CoA + CoA | cytoplasm | 2.3.1.9, 2.3.1.16 | pcaF or PA3589 or atoB or foaB | -
(S)-Hydroxyoctanoyl-CoA:NAD+ oxidoreductase | NAD + (S)-Hydroxyoctanoyl-CoA ⇌ NADH + H+ + 3-Oxooctanoyl-CoA | cytoplasm | 1.1.1.35, 1.1.1.211 | PA1737 or faoA or PA3590 or PA1628 or PA5188 | -
Hexanoyl-CoA:acetyl-CoA C-acyltransferase | Hexanoyl-CoA + Acetyl-CoA ⇌ 3-Oxooctanoyl-CoA + CoA | cytoplasm | 2.3.1.16 | pcaF or PA3589 or foaB or PA2940 | -
(3R)-3-Hydroxyoctadecanoyl-[acyl-carrier-protein]:NADP+ oxidoreductase | H+ + NADPH + 3-Oxostearoyl-[acp] ⇌ NADP + (3R)-3-Hydroxyoctadecanoyl-[acyl-carrier protein] | cytoplasm | 1.1.1.330 | fabG | -
enoyl-[acyl-carrier-protein] reductase (NADH) (n-C18:1) | NADH + H+ + trans-3-cis-11-vacceoyl-[acyl-carrier protein] → NAD + Octadecenoyl-ACP | cytoplasm | 1.3.1.9 | PA1828 or PA1649 | -
FACOAL140(ISO) | H+ + CoA + ATP + fa1 → PPi + AMP + fa1coa | cytoplasm | 6.2.1.3 | fadD1 or fadD2 or PA2557 or PA3924 or PA4198 | -
FACOAL150(anteiso) | H+ + CoA + ATP + fa4 → PPi + AMP + fa4coa | cytoplasm | 6.2.1.3 | fadD1 or fadD2 or PA2557 or PA3924 or PA4198 | -
FACOAL150(ISO) | H+ + CoA + ATP + fa3 → PPi + AMP + fa3coa | cytoplasm | 6.2.1.3 | fadD1 or fadD2 or PA2557 or PA3924 or PA4198 | -
FACOAL160(ISO) | H+ + CoA + ATP + fa6 → PPi + AMP + fa6coa | cytoplasm | 6.2.1.3 | fadD1 or fadD2 or PA2557 or PA3924 or PA4198 | -
FACOAL170(anteiso) | H+ + CoA + ATP + fa12 → PPi + AMP + fa12coa | cytoplasm | 6.2.1.3 | fadD1 or fadD2 or PA2557 or PA3924 or PA4198 | -
FACOAL170(ISO) | H+ + CoA + ATP + fa11 → PPi + AMP + fa11coa | cytoplasm | 6.2.1.3 | fadD1 or fadD2 or PA2557 or PA3924 or PA4198 | -
fatty-acid--CoA ligase (hexadecenoate), peroxisomal | H+ + CoA + ATP + hexadecenoate → PPi + AMP + Hexadecenoyl-CoA | cytoplasm | 6.2.1.3 | fadD1 or fadD2 or PA2557 or PA3924 or PA4198 | -
fatty-acid--CoA ligase (octadecanoate) | H+ + CoA + ATP + ocdca → PPi + AMP + strcoa | cytoplasm | 6.2.1.3 | fadD1 or fadD2 or PA2557 or PA3924 or PA4198 | -
fatty-acid--CoA ligase (octadecenoate) | H+ + CoA + ATP + octadecenoate → PPi + AMP + Octadecenoyl-CoA | cytoplasm | 6.2.1.3 | fadD1 or fadD2 or PA2557 or PA3924 or PA4198 | -
fatty-acid--CoA ligase (tetradecanoate) | H+ + CoA + ATP + Myristic acid → Myristoyl-CoA + PPi + AMP | cytoplasm | 6.2.1.3 | fadD1 or fadD2 or PA2557 or PA3924 or PA4198 | -
acyl-CoA dehydrogenase (tetradecanoyl-CoA) | FAD + Myristoyl-CoA → FADH2 + (2E)-Tetradecenoyl-CoA | cytoplasm | 1.3.3.6, 1.3.99.-, 1.3.99.13 | PA0879 or PA0506 or PA2550 | -
(S)-3-Hydroxytetradecanoyl-CoA hydro-lyase | (S)-3-Hydroxytetradecanoyl-CoA ⇌ (2E)-Tetradecenoyl-CoA + H2O | cytoplasm | 4.2.1.17, 4.2.1.74 | PA4980 or PA1629 or PA3590 or PA4330 or PA5188 or PA0744 or moaA2 or PA1737 or faoA | -
Palmitate:CoA ligase (AMP-forming) | H+ + CoA + ATP + Palmitate → Palmitoyl-CoA + PPi + AMP | cytoplasm | 6.2.1.3 | fadD1 or fadD2 or PA2557 or PA3924 or PA4198 | -
acyl-CoA dehydrogenase (hexadecanoyl-CoA) | FAD + Palmitoyl-CoA → FADH2 + (2E)-Hexadecenoyl-CoA | cytoplasm | 1.3.3.6, 1.3.8.9, 1.3.99.- | PA0879 or PA0506 or PA2550 | -
(S)-3-Hydroxyhexadecanoyl-CoA hydro-lyase | (S)-3-Hydroxyhexadecanoyl-CoA ⇌ (2E)-Hexadecenoyl-CoA + H2O | cytoplasm | 4.2.1.17, 4.2.1.74 | PA4980 or PA1629 or PA3590 or PA4330 or PA5188 or PA0744 or moaA2 or PA1737 or faoA | -

Genes: PA0879, PA0506, PA2550, PA2552, PA1737, faoA, PA3590, PA1628, PA5188, fabG, PA1828, PA1649, gcdH, pcaF, PA3589, foaB, PA2940, fadD1, fadD2, PA2557, PA3924, PA4198, PA4980, PA1629, PA4330, PA0744, moaA2, atoB